Reactions with no subsystem in Escherichia coli (genome 562.15196) (part 1 of 5)
Subsystem of BiGGr 562_15196, a genome-scale metabolic model of Escherichia coli (genome 562.15196). It holds 561 reactions and 219 genes.

1. Glycogen synthase (ADPGlc) (__Ecoli_panGEMs__GLCS1)
   ADP alpha-D-glucoside(2-) => ADP(3-) + Glycogen + hydron  (cytosol)
   Genes: AOILFCCJ_01820

2. Glycogen phosphorylase (__Ecoli_panGEMs__GLCP)
   Glycogen + hydrogenphosphate => D-glucopyranose 1-phosphate(2-)  (cytosol)
   Genes: AOILFCCJ_01821 or AOILFCCJ_01834

3. Maltodextrin phosphorylase (maltoheptaose) (__Ecoli_panGEMs__MLTP3)
   Maltoheptaose + hydrogenphosphate <=> D-glucopyranose 1-phosphate(2-) + Maltohexaose  (cytosol)
   Genes: AOILFCCJ_01834

4. Maltodextrin phosphorylase (maltohexaose) (__Ecoli_panGEMs__MLTP2)
   Maltohexaose + hydrogenphosphate <=> D-glucopyranose 1-phosphate(2-) + Maltopentaose  (cytosol)
   Genes: AOILFCCJ_01834

5. Maltodextrin glucosidase (maltopentaose) (__Ecoli_panGEMs__MLTG3)
   water + Maltopentaose => D-glucopyranose + Maltotetraose  (cytosol)
   Genes: AOILFCCJ_00371

6. Maltodextrin glucosidase (maltotetraose) (__Ecoli_panGEMs__MLTG2)
   water + Maltotetraose => D-glucopyranose + Maltotriose  (cytosol)
   Genes: AOILFCCJ_00371

7. Maltodextrin glucosidase (maltotriose) (__Ecoli_panGEMs__MLTG1)
   water + Maltotriose => D-glucopyranose + maltose  (cytosol)
   Genes: AOILFCCJ_00371

8. Amylomaltase (maltopentaose) (__Ecoli_panGEMs__AMALT3)
   maltose + Maltopentaose => D-glucopyranose + Maltohexaose  (cytosol)
   Genes: AOILFCCJ_01835

9. Maltodextrin glucosidase (maltohexaose) (__Ecoli_panGEMs__MLTG4)
   water + Maltohexaose => D-glucopyranose + Maltopentaose  (cytosol)
   Genes: AOILFCCJ_00371

10. Maltodextrin phosphorylase (maltopentaose) (__Ecoli_panGEMs__MLTP1)
   Maltopentaose + hydrogenphosphate <=> D-glucopyranose 1-phosphate(2-) + Maltotetraose  (cytosol)
   Genes: AOILFCCJ_01834

11. Amylomaltase (maltotetraose) (__Ecoli_panGEMs__AMALT2)
   maltose + Maltotetraose => D-glucopyranose + Maltopentaose  (cytosol)
   Genes: AOILFCCJ_01835

12. Amylomaltase (maltohexaose) (__Ecoli_panGEMs__AMALT4)
   maltose + Maltohexaose => D-glucopyranose + Maltoheptaose  (cytosol)
   Genes: AOILFCCJ_01835

13. Maltodextrin glucosidase (maltoheptaose) (__Ecoli_panGEMs__MLTG5)
   water + Maltoheptaose => D-glucopyranose + Maltohexaose  (cytosol)
   Genes: AOILFCCJ_00371

14. Amylomaltase (maltotriose) (__Ecoli_panGEMs__AMALT1)
   maltose + Maltotriose => D-glucopyranose + Maltotetraose  (cytosol)
   Genes: AOILFCCJ_01835

15. 1,4-alpha-glucan branching enzyme (glycogen -> bglycogen) (__Ecoli_panGEMs__GLBRAN2)
   Glycogen => Branching glycogen  (cytosol)
   Genes: AOILFCCJ_01817

16. Glycogen phosphorylase (__Ecoli_panGEMs__GLCP2)
   Branching glycogen + hydrogenphosphate => D-glucopyranose 1-phosphate(2-)  (cytosol)
   Genes: AOILFCCJ_01834 or AOILFCCJ_01821

17. 1,4-alpha-glucan branching enzyme (glycogen -> bglycogen) (__Ecoli_panGEMs__GLBRAN2:2)
   Branching glycogen => Glycogen  (cytosol)
   Genes: AOILFCCJ_01818

18. Biomass reaction (__Ecoli_panGEMs__BIOMASS_Ec_iML1515_WT_75p37M)
   0.000223 (6R)-10-formyltetrahydrofolate(2-) [cytosol] + 0.000223 2-demethylmenaquinol-8 [cytosol] + 2.5e-05 di-mu-sulfido-diiron(2+) [cytosol] + 0.000248 tetra-mu3-sulfido-tetrairon(2+) [cytosol] + 0.000223 5-Methyltetrahydrofolate [cytosol] + 0.000279 acetyl-CoA(4-) [cytosol] + 0.000223 cobamamide [cytosol] + 0.499149 L-alanine [cytosol] + 0.000223 (S)-S-adenosyl-L-methionine [cytosol] + 0.28742 L-argininium(1+) [cytosol] + 0.234232 L-asparagine [cytosol] + 0.234232 L-aspartate(1-) [cytosol] + 75.5522 ATP(4-) [cytosol] + 2e-06 biotinate [cytosol] + 0.004952 calcium(2+) [cytosol] + 0.000223 chorismate(2-) [cytosol] + 0.004952 chloride [cytosol] + 0.002944 Cardiolipin (tetrahexadecanoyl, n-C16:0) [periplasm] + 0.00229 Cardiolipin (tetrahexadec-9-enoyl, n-C16:1) [periplasm] + 0.00118 Cardiolipin (tetraoctadec-11-enoyl, n-C18:1) [periplasm] + 0.000168 coenzyme A(4-) [cytosol] + 2.4e-05 cobalt(2+) [cytosol] + 0.008151 Core oligosaccharide lipid A [extracellular space] + 0.129799 CTP(4-) [cytosol] + 0.000674 copper(2+) [cytosol] + 0.088988 L-cysteine zwitterion [cytosol] + 0.024805 dATP(4-) [cytosol] + 0.025612 dCTP(4-) [cytosol] + 0.025612 dGTP(4-) [cytosol] + 0.024805 dTTP(4-) [cytosol] + 0.000223 enterobactin [cytosol] + 0.000223 Flavin adenine dinucleotide oxidized [cytosol] + 0.006388 iron(2+) [cytosol] + 0.007428 iron(3+) [cytosol] + 0.255712 L-glutamine [cytosol] + 0.255712 L-glutamate(1-) [cytosol] + 0.595297 glycine [cytosol] + 0.154187 Glycogen [cytosol] + 0.000223 glutathionate(1-) [cytosol] + 0.209121 GTP(4-) [cytosol] + 70.0288 water [cytosol] + 0.000223 ferroheme o(2-) [cytosol] + 0.092056 L-histidine zwitterion [cytosol] + 0.282306 L-isoleucine zwitterion [cytosol] + 0.18569 potassium(1+) [cytosol] + 0.437778 L-leucine zwitterion [cytosol] + 3e-06 Lipoate (protein bound) [cytosol] + 0.333448 L-lysinium(1+) [cytosol] + 3.1e-05 malonyl-CoA(5-) [cytosol] + 0.149336 L-methionine [cytosol] + 0.008253 magnesium(2+) [cytosol] + 0.000223 (6R)-5,10-methylenetetrahydrofolate(2-) [cytosol] + 0.000658 manganese(2+) [cytosol] + 7e-06 molybdate [cytosol] + 7e-06 Molybdopterin cytosine dinucleotide [cytosol] + 7e-06 Molybdopterin guanine dinucleotide [cytosol] + 0.000223 menaquinol-8 [cytosol] + 0.001345 Two linked disacharide tripeptide murein units (uncrosslinked, middle of chain) [periplasm] + 0.000605 Two disacharide linked murein units, tripeptide crosslinked tetrapeptide (A2pm->D-ala) (middle of chain) [periplasm] + 0.005381 Two linked disacharide tetrapeptide murein units (uncrosslinked, middle of chain) [periplasm] + 0.005448 Two disacharide linked murein units, tetrapeptide corsslinked tetrapeptide (A2pm->D-ala) (middle of chain) [periplasm] + 0.000673 Three disacharide linked murein units (tetrapeptide crosslinked tetrapeptide (A2pm->D-ala) & tetrapeptide corsslinked tetrapeptide (A2pm->D-ala)) (middle of chain) [periplasm] + 0.001787 NAD(1-) [cytosol] + 4.5e-05 NADH(2-) [cytosol] + 0.000112 NADP(3-) [cytosol] + 0.000335 NADPH(4-) [cytosol] + 0.012379 ammonium [cytosol] + 0.000307 nickel(2+) [cytosol] + 0.044164 1,2-dihexadecanoyl-sn-glycero-3-phosphoethanolamine zwitterion [periplasm] + 0.03435 Phosphatidylethanolamine (dihexadec-9enoyl, n-C16:1) [periplasm] + 0.017704 Phosphatidylethanolamine (dioctadec-11-enoyl, n-C18:1) [periplasm] + 0.010599 Phosphatidylglycerol (dihexadecanoyl, n-C16:0) [periplasm] + 0.008244 Phosphatidylglycerol (dihexadec-9-enoyl, n-C16:1) [periplasm] + 0.004249 Phosphatidylglycerol (dioctadec-11-enoyl, n-C18:1) [periplasm] + 0.180021 L-phenylalanine zwitterion [cytosol] + 0.000223 ferroheme b(2-) [cytosol] + 0.214798 L-proline [cytosol] + 0.03327 1,4-butanediammonium [cytosol] + 0.000223 pyridoxal 5'-phosphate(2-) [cytosol] + 0.000223 ubiquinol-8 [cytosol] + 0.000223 riboflavin [cytosol] + 0.209684 L-serine [cytosol] + 0.000223 siroheme(8-) [cytosol] + 0.004126 sulfate [cytosol] + 0.006744 spermidine(3+) [cytosol] + 9.8e-05 succinyl-CoA(5-) [cytosol] + 0.000223 (6S)-5,6,7,8-tetrahydrofolate(2-) [cytosol] + 0.000223 thiamine(1+) diphosphate(3-) [cytosol] + 0.246506 L-threonine zwitterion [cytosol] + 0.055234 L-tryptophan zwitterion [cytosol] + 0.133993 L-tyrosine [cytosol] + 5.5e-05 ditrans,polycis-undecaprenyl diphosphate(3-) [cytosol] + 0.140101 UTP(4-) [cytosol] + 0.411184 L-valine zwitterion [cytosol] + 0.000324 zinc(2+) [cytosol] => 75.3772 ADP(3-) [cytosol] + 75.3772 hydron [cytosol] + 75.3732 hydrogenphosphate [cytosol] + 0.749831 diphosphate(3-) [cytosol]

19. Ribonucleoside-diphosphate reductase (ADP) (__Ecoli_panGEMs__RNDR1)
   ADP(3-) + Reduced thioredoxin => dADP(3-) + water + Oxidized thioredoxin  (cytosol)
   Genes: (AOILFCCJ_02743 and AOILFCCJ_03081 and AOILFCCJ_03080) or (AOILFCCJ_01392 and AOILFCCJ_03081 and AOILFCCJ_03080)

20. Thioredoxin reductase (NADPH) (__Ecoli_panGEMs__TRDR)
   hydron + NADPH(4-) + Oxidized thioredoxin => NADP(3-) + Reduced thioredoxin  (cytosol)
   Genes: (AOILFCCJ_04439 and AOILFCCJ_01392) or (AOILFCCJ_02743 and AOILFCCJ_04439)

21. Ribonucleoside-diphosphate reductase (CDP) (__Ecoli_panGEMs__RNDR3)
   CDP(3-) + Reduced thioredoxin => dCDP(3-) + water + Oxidized thioredoxin  (cytosol)
   Genes: (AOILFCCJ_01392 and AOILFCCJ_03081 and AOILFCCJ_03080) or (AOILFCCJ_02743 and AOILFCCJ_03081 and AOILFCCJ_03080)

22. Ribonucleoside-diphosphate reductase (UDP) (__Ecoli_panGEMs__RNDR4)
   Reduced thioredoxin + UDP(3-) => dUDP(3-) + water + Oxidized thioredoxin  (cytosol)
   Genes: (AOILFCCJ_01392 and AOILFCCJ_03081 and AOILFCCJ_03080) or (AOILFCCJ_03081 and AOILFCCJ_03080 and AOILFCCJ_02743)

23. Phosphoadenylyl-sulfate reductase (thioredoxin) (__Ecoli_panGEMs__PAPSR)
   3'-phosphonato-5'-adenylyl sulfate(4-) + Reduced thioredoxin => 2 hydron + adenosine 3',5'-bismonophosphate(4-) + sulfite + Oxidized thioredoxin  (cytosol)
   Genes: (AOILFCCJ_02743 and AOILFCCJ_02587) or (AOILFCCJ_01392 and AOILFCCJ_02587)

24. FMN adenylyltransferase (__Ecoli_panGEMs__FMNAT)
   ATP(4-) + FMN + hydron => Flavin adenine dinucleotide oxidized + diphosphate(3-)  (cytosol)
   Genes: AOILFCCJ_00709

25. Glutamyl-tRNA reductase (__Ecoli_panGEMs__GLUTRR)
   L-Glutamyl-tRNA(Glu) + hydron + NADPH(4-) => (S)-4-amino-5-oxopentanoic acid + NADP(3-) + TRNA (Glu)  (cytosol)
   Genes: AOILFCCJ_04128

26. Glutamyl-tRNA synthetase (__Ecoli_panGEMs__GLUTRS)
   ATP(4-) + L-glutamate(1-) + TRNA (Glu) => adenosine 5'-monophosphate(2-) + L-Glutamyl-tRNA(Glu) + diphosphate(3-)  (cytosol)
   Genes: AOILFCCJ_02924

27. glutamate dehydrogenase (NADP) (GLUDy_1)
   L-glutamate(1-) + water + NADP(3-) <=> 2-oxoglutarate(2-) + hydron + NADPH(4-) + ammonium  (cytosol)
   Genes: AOILFCCJ_03600 or (AOILFCCJ_02031 and AOILFCCJ_02032)

28. Beta-ketoacyl-ACP synthase (__Ecoli_panGEMs__KAS14)
   Acetyl-ACP + hydron + Malonyl-[acyl-carrier protein] => Acyl carrier protein + Acetoacetyl-ACP + carbon dioxide  (cytosol)
   Genes: AOILFCCJ_02988 or AOILFCCJ_04237

29. Acyl-[acyl-carrier-protein] synthetase (n-C14:0) (__Ecoli_panGEMs__AACPS1)
   Acyl carrier protein + ATP(4-) + tetradecanoate => adenosine 5'-monophosphate(2-) + Myristoyl-ACP (n-C14:0ACP) + diphosphate(3-)  (cytosol)
   Genes: AOILFCCJ_04238 and AOILFCCJ_02511

30. Endotoxin Synthesis (myristoyl transferase) (__Ecoli_panGEMs__EDTXS2)
   KDO(2)-lipid IV(A) with laurate + Myristoyl-ACP (n-C14:0ACP) => Acyl carrier protein + (Kdo)2-lipid A(6-) (E. coli)  (cytosol)
   Genes: AOILFCCJ_03513

31. Malonyl-CoA-ACP transacylase (__Ecoli_panGEMs__MCOATA)
   Acyl carrier protein + malonyl-CoA(5-) <=> coenzyme A(4-) + Malonyl-[acyl-carrier protein]  (cytosol)
   Genes: AOILFCCJ_04238 and AOILFCCJ_04240

32. Malonyl-ACP decarboxylase (__Ecoli_panGEMs__MACPD)
   hydron + Malonyl-[acyl-carrier protein] => Acetyl-ACP + carbon dioxide  (cytosol)
   Genes: AOILFCCJ_02988

33. Acetyl-CoA ACP transacylase (__Ecoli_panGEMs__ACOATA)
   Acyl carrier protein + acetyl-CoA(4-) <=> Acetyl-ACP + coenzyme A(4-)  (cytosol)
   Genes: AOILFCCJ_04238 and AOILFCCJ_04241

34. Acyl-carrier protein synthase (__Ecoli_panGEMs__ACPS1)
   Apoprotein + coenzyme A(4-) => Acyl carrier protein + hydron + adenosine 3',5'-bismonophosphate(4-)  (cytosol)
   Genes: AOILFCCJ_02762 or AOILFCCJ_01777

35. Acyl-[acyl-carrier-protein] synthetase  (n-C14:1) (__Ecoli_panGEMs__AACPS2)
   Acyl carrier protein + ATP(4-) + myristoleate => adenosine 5'-monophosphate(2-) + diphosphate(3-) + Cis-tetradec-7-enoyl-[acyl-carrier protein] (n-C14:1)  (cytosol)
   Genes: AOILFCCJ_04238 and AOILFCCJ_02511

36. 3-oxoacyl-[acyl-carrier-protein] synthase (n-C16:1) (__Ecoli_panGEMs__3OAS161)
   hydron + Malonyl-[acyl-carrier protein] + Cis-tetradec-7-enoyl-[acyl-carrier protein] (n-C14:1) => 3-oxo-cis-palm-9-eoyl-[acyl-carrier protein] + Acyl carrier protein + carbon dioxide  (cytosol)
   Genes: AOILFCCJ_02988

37. 3-oxoacyl-[acyl-carrier-protein] reductase (n-C16:1) (__Ecoli_panGEMs__3OAR161)
   3-oxo-cis-palm-9-eoyl-[acyl-carrier protein] + hydron + NADPH(4-) => (R)-3-hydroxy-cis-palm-9-eoyl-[acyl-carrier protein] + NADP(3-)  (cytosol)
   Genes: AOILFCCJ_04239

38. 3-hydroxyacyl-[acyl-carrier-protein] dehydratase (n-C16:1) (__Ecoli_panGEMs__3HAD161)
   (R)-3-hydroxy-cis-palm-9-eoyl-[acyl-carrier protein] => water + Trans-3-cis-9-palmitoleoyl-[acyl-carrier protein]  (cytosol)
   Genes: AOILFCCJ_04373 or AOILFCCJ_00554

39. Enoyl-[acyl-carrier-protein] reductase (NADH) (n-C16:1) (__Ecoli_panGEMs__EAR161x)
   hydron + NADH(2-) + Trans-3-cis-9-palmitoleoyl-[acyl-carrier protein] => Cis-hexadec-9-enoyl-[acyl-carrier protein] (n-C16:1) + NAD(1-)  (cytosol)
   Genes: AOILFCCJ_04045

40. Endotoxin Synthesis (palmitoleoyl ACP) (__Ecoli_panGEMs__EDTXS3)
   Cis-hexadec-9-enoyl-[acyl-carrier protein] (n-C16:1) + (KDO)2-lipid IVA(6-) => Acyl carrier protein + KDO(2)-lipid IV(A) with palmitoleoyl  (cytosol)
   Genes: AOILFCCJ_02945

41. Acyl-[acyl-carrier-protein] synthetase  (n-C16:0) (__Ecoli_panGEMs__AACPS3)
   Acyl carrier protein + ATP(4-) + hexadecanoate => adenosine 5'-monophosphate(2-) + Palmitoyl-ACP (n-C16:0ACP) + diphosphate(3-)  (cytosol)
   Genes: AOILFCCJ_04238 and AOILFCCJ_02511

42. Glycerol-3-phosphate acyltransferase (C16:0) (__Ecoli_panGEMs__G3PAT160)
   sn-glycerol 3-phosphate(2-) + Palmitoyl-ACP (n-C16:0ACP) => 1-palmitoyl-sn-glycerol 3-phosphate(2-) + Acyl carrier protein  (cytosol)
   Genes: AOILFCCJ_04238 and AOILFCCJ_01109

43. 1-hexadecanoyl-sn-glycerol 3-phosphate O-acyltransferase (n-C16:0) (__Ecoli_panGEMs__AGPAT160)
   1-palmitoyl-sn-glycerol 3-phosphate(2-) + Palmitoyl-ACP (n-C16:0ACP) => Acyl carrier protein + 1,2-dihexadecanoyl-sn-glycerol-3-phosphate(2-)  (cytosol)
   Genes: AOILFCCJ_02230

44. Acyl-[acyl-carrier-protein] synthetase  (n-C16:1) (__Ecoli_panGEMs__AACPS4)
   Acyl carrier protein + ATP(4-) + palmitoleate => adenosine 5'-monophosphate(2-) + Cis-hexadec-9-enoyl-[acyl-carrier protein] (n-C16:1) + diphosphate(3-)  (cytosol)
   Genes: AOILFCCJ_02511 and AOILFCCJ_04238

45. 3-oxoacyl-[acyl-carrier-protein] synthase (n-C18:1) (__Ecoli_panGEMs__3OAS181)
   hydron + Cis-hexadec-9-enoyl-[acyl-carrier protein] (n-C16:1) + Malonyl-[acyl-carrier protein] => 3-oxo-cis-vacc-11-enoyl-[acyl-carrier protein] + Acyl carrier protein + carbon dioxide  (cytosol)
   Genes: AOILFCCJ_04237

46. 3-oxoacyl-[acyl-carrier-protein] reductase (n-C18:1) (__Ecoli_panGEMs__3OAR181)
   3-oxo-cis-vacc-11-enoyl-[acyl-carrier protein] + hydron + NADPH(4-) => (R)-3-hydroxy-cis-vacc-11-enoyl-[acyl-carrier protein] + NADP(3-)  (cytosol)
   Genes: AOILFCCJ_04239

47. 3-hydroxyacyl-[acyl-carrier-protein] dehydratase (n-C18:1) (__Ecoli_panGEMs__3HAD181)
   (R)-3-hydroxy-cis-vacc-11-enoyl-[acyl-carrier protein] => water + Trans-3-cis-11-vacceoyl-[acyl-carrier protein]  (cytosol)
   Genes: AOILFCCJ_04373 or AOILFCCJ_00554

48. Enoyl-[acyl-carrier-protein] reductase (NADH) (n-C18:1) (__Ecoli_panGEMs__EAR181x)
   hydron + NADH(2-) + Trans-3-cis-11-vacceoyl-[acyl-carrier protein] => NAD(1-) + Cis-octadec-11-enoyl-[acyl-carrier protein] (n-C18:1)  (cytosol)
   Genes: AOILFCCJ_04045

49. Glycerol-3-phosphate acyltransferase (C18:1) (__Ecoli_panGEMs__G3PAT181)
   sn-glycerol 3-phosphate(2-) + Cis-octadec-11-enoyl-[acyl-carrier protein] (n-C18:1) => 1-octadec-11-enoyl-sn-glycerol 3-phosphate + Acyl carrier protein  (cytosol)
   Genes: AOILFCCJ_04238 and AOILFCCJ_01109

50. 1-octadec-7-enoyl-sn-glycerol 3-phosphate O-acyltransferase (n-C18:1) (__Ecoli_panGEMs__AGPAT181)
   1-octadec-11-enoyl-sn-glycerol 3-phosphate + Cis-octadec-11-enoyl-[acyl-carrier protein] (n-C18:1) => Acyl carrier protein + 1,2-dioctadec-11-enoyl-sn-glycerol 3-phosphate  (cytosol)
   Genes: AOILFCCJ_02230

51. UDP-N-acetylglucosamine acyltransferase (__Ecoli_panGEMs__UAGAAT)
   (R)-3-Hydroxytetradecanoyl-[acyl-carrier protein] + UDP-N-acetyl-alpha-D-glucosamine(2-) <=> Acyl carrier protein + UDP-3-O-[(3R)-3-hydroxytetradecanoyl]-N-acetylglucosamine(2-)  (cytosol)
   Genes: AOILFCCJ_04238 and AOILFCCJ_00553

52. Acyl-[acyl-carrier-protein] synthetase  (n-C18:1) (__Ecoli_panGEMs__AACPS5)
   Acyl carrier protein + ATP(4-) + oleate => adenosine 5'-monophosphate(2-) + Cis-octadec-11-enoyl-[acyl-carrier protein] (n-C18:1) + diphosphate(3-)  (cytosol)
   Genes: AOILFCCJ_04238 and AOILFCCJ_02511

53. Acyl-(acyl carrier protein):phosphate acyltransferase (C18:1) (__Ecoli_panGEMs__ACPPAT181)
   hydron + Cis-octadec-11-enoyl-[acyl-carrier protein] (n-C18:1) + hydrogenphosphate => Acyl carrier protein + Octadecanoyl-phosphate (n-C18:1)  (cytosol)
   Genes: AOILFCCJ_04238 and AOILFCCJ_04242

54. Acyl-[acyl-carrier-protein] synthetase  (n-C10:0) (__Ecoli_panGEMs__AACPS8)
   Acyl carrier protein + ATP(4-) + decanoate => adenosine 5'-monophosphate(2-) + Decanoyl-ACP (n-C10:0ACP) + diphosphate(3-)  (cytosol)
   Genes: AOILFCCJ_04238 and AOILFCCJ_02511

55. 3-oxoacyl-[acyl-carrier-protein] synthase (n-C12:0) (__Ecoli_panGEMs__3OAS120)
   Decanoyl-ACP (n-C10:0ACP) + hydron + Malonyl-[acyl-carrier protein] => 3-Oxododecanoyl-[acyl-carrier protein] + Acyl carrier protein + carbon dioxide  (cytosol)
   Genes: AOILFCCJ_04237 or AOILFCCJ_02988

56. 3-oxoacyl-[acyl-carrier-protein] reductase (n-C12:0) (__Ecoli_panGEMs__3OAR120)
   3-Oxododecanoyl-[acyl-carrier protein] + hydron + NADPH(4-) <=> (R)-3-Hydroxydodecanoyl-[acyl-carrier protein] + NADP(3-)  (cytosol)
   Genes: AOILFCCJ_04239

57. 3-hydroxyacyl-[acyl-carrier-protein] dehydratase (n-C12:0) (__Ecoli_panGEMs__3HAD120)
   (R)-3-Hydroxydodecanoyl-[acyl-carrier protein] => water + Trans-Dodec-2-enoyl-[acyl-carrier protein]  (cytosol)
   Genes: AOILFCCJ_00554 or AOILFCCJ_04373

58. Enoyl-[acyl-carrier-protein] reductase (NADPH) (n-C12:0) (__Ecoli_panGEMs__EAR120y)
   hydron + NADPH(4-) + Trans-Dodec-2-enoyl-[acyl-carrier protein] => Dodecanoyl-ACP (n-C12:0ACP) + NADP(3-)  (cytosol)
   Genes: AOILFCCJ_04045

59. Endotoxin Synthesis (lauroyl transferase) (__Ecoli_panGEMs__EDTXS1)
   Dodecanoyl-ACP (n-C12:0ACP) + (KDO)2-lipid IVA(6-) => Acyl carrier protein + KDO(2)-lipid IV(A) with laurate  (cytosol)
   Genes: AOILFCCJ_04277

60. Acyl-[acyl-carrier-protein] synthetase  (n-C8:0) (__Ecoli_panGEMs__AACPS9)
   Acyl carrier protein + ATP(4-) + octanoate => adenosine 5'-monophosphate(2-) + Octanoyl-ACP (n-C8:0ACP) + diphosphate(3-)  (cytosol)
   Genes: AOILFCCJ_04238 and AOILFCCJ_02511

61. 3-oxoacyl-[acyl-carrier-protein] synthase (n-C10:0) (__Ecoli_panGEMs__3OAS100)
   hydron + Malonyl-[acyl-carrier protein] + Octanoyl-ACP (n-C8:0ACP) => 3-Oxodecanoyl-[acyl-carrier protein] + Acyl carrier protein + carbon dioxide  (cytosol)
   Genes: AOILFCCJ_02988 or AOILFCCJ_04237

62. 3-oxoacyl-[acyl-carrier-protein] reductase (n-C10:0) (__Ecoli_panGEMs__3OAR100)
   3-Oxodecanoyl-[acyl-carrier protein] + hydron + NADPH(4-) <=> (R)-3-Hydroxydecanoyl-[acyl-carrier protein] + NADP(3-)  (cytosol)
   Genes: AOILFCCJ_04239

63. 3-hydroxyacyl-[acyl-carrier-protein] dehydratase (n-C10:0) (__Ecoli_panGEMs__3HAD100)
   (R)-3-Hydroxydecanoyl-[acyl-carrier protein] => water + Trans-Dec-2-enoyl-[acyl-carrier protein]  (cytosol)
   Genes: AOILFCCJ_04373 or AOILFCCJ_00554

64. Trans-2-decenoyl-ACP isomerase (__Ecoli_panGEMs__T2DECAI)
   Trans-Dec-2-enoyl-[acyl-carrier protein] <=> Cis-dec-3-enoyl-[acyl-carrier protein] (n-C10:1)  (cytosol)
   Genes: AOILFCCJ_04373

65. 3-oxoacyl-[acyl-carrier-protein] synthase (n-C12:1) (__Ecoli_panGEMs__3OAS121)
   Cis-dec-3-enoyl-[acyl-carrier protein] (n-C10:1) + hydron + Malonyl-[acyl-carrier protein] => 3-oxo-cis-dodec-5-enoyl-[acyl-carrier protein] + Acyl carrier protein + carbon dioxide  (cytosol)
   Genes: AOILFCCJ_02988

66. 3-oxoacyl-[acyl-carrier-protein] reductase (n-C12:1) (__Ecoli_panGEMs__3OAR121)
   3-oxo-cis-dodec-5-enoyl-[acyl-carrier protein] + hydron + NADPH(4-) => (R)-3-hydroxy-cis-dodec-5-enoyl-[acyl-carrier protein] + NADP(3-)  (cytosol)
   Genes: AOILFCCJ_04239

67. 3-hydroxyacyl-[acyl-carrier-protein] dehydratase (n-C12:1) (__Ecoli_panGEMs__3HAD121)
   (R)-3-hydroxy-cis-dodec-5-enoyl-[acyl-carrier protein] => water + Trans-3-cis-5-dodecenoyl-[acyl-carrier protein]  (cytosol)
   Genes: AOILFCCJ_04373 or AOILFCCJ_00554

68. Enoyl-[acyl-carrier-protein] reductase (NADPH) (n-C12:1) (__Ecoli_panGEMs__EAR121y)
   hydron + NADPH(4-) + Trans-3-cis-5-dodecenoyl-[acyl-carrier protein] => Cis-dodec-5-enoyl-[acyl-carrier protein] (n-C12:1) + NADP(3-)  (cytosol)
   Genes: AOILFCCJ_04045

69. 3-oxoacyl-[acyl-carrier-protein] synthase (n-C14:1) (__Ecoli_panGEMs__3OAS141)
   Cis-dodec-5-enoyl-[acyl-carrier protein] (n-C12:1) + hydron + Malonyl-[acyl-carrier protein] => 3-oxo-cis-myristol-7-eoyl-[acyl-carrier protein] + Acyl carrier protein + carbon dioxide  (cytosol)
   Genes: AOILFCCJ_02988

70. 3-oxoacyl-[acyl-carrier-protein] reductase (n-C14:1) (__Ecoli_panGEMs__3OAR141)
   3-oxo-cis-myristol-7-eoyl-[acyl-carrier protein] + hydron + NADPH(4-) => (R)-3-hydroxy-cis-myristol-7-eoyl-[acyl-carrier protein] + NADP(3-)  (cytosol)
   Genes: AOILFCCJ_04239

71. 3-hydroxyacyl-[acyl-carrier-protein] dehydratase (n-C14:1) (__Ecoli_panGEMs__3HAD141)
   (R)-3-hydroxy-cis-myristol-7-eoyl-[acyl-carrier protein] => water + Trans-3-cis-7-myristoleoyl-[acyl-carrier protein]  (cytosol)
   Genes: AOILFCCJ_04373 or AOILFCCJ_00554

72. Enoyl-[acyl-carrier-protein] reductase (NADPH) (n-C14:1) (__Ecoli_panGEMs__EAR141y)
   hydron + NADPH(4-) + Trans-3-cis-7-myristoleoyl-[acyl-carrier protein] => NADP(3-) + Cis-tetradec-7-enoyl-[acyl-carrier protein] (n-C14:1)  (cytosol)
   Genes: AOILFCCJ_04045

73. Glycerol-3-phosphate acyltransferase (C14:1) (__Ecoli_panGEMs__G3PAT141)
   sn-glycerol 3-phosphate(2-) + Cis-tetradec-7-enoyl-[acyl-carrier protein] (n-C14:1) => 1-tetradec-7-enoyl-sn-glycerol 3-phosphate + Acyl carrier protein  (cytosol)
   Genes: AOILFCCJ_04238 and AOILFCCJ_01109

74. 1-tetradec-7-enoyl-sn-glycerol 3-phosphate O-acyltransferase (n-C14:1) (__Ecoli_panGEMs__AGPAT141)
   1-tetradec-7-enoyl-sn-glycerol 3-phosphate + Cis-tetradec-7-enoyl-[acyl-carrier protein] (n-C14:1) => Acyl carrier protein + 1,2-ditetradec-7-enoyl-sn-glycerol 3-phosphate  (cytosol)
   Genes: AOILFCCJ_02230

75. Acyl-[acyl-carrier-protein] synthetase  (n-C18:0) (__Ecoli_panGEMs__AACPS6)
   Acyl carrier protein + ATP(4-) + octadecanoate => adenosine 5'-monophosphate(2-) + Octadecanoyl-ACP (n-C18:0ACP) + diphosphate(3-)  (cytosol)
   Genes: AOILFCCJ_04238 and AOILFCCJ_02511

76. Glycerol-3-phosphate acyltransferase (C18:0) (__Ecoli_panGEMs__G3PAT180)
   sn-glycerol 3-phosphate(2-) + Octadecanoyl-ACP (n-C18:0ACP) => 1-stearoyl-sn-glycero-3-phosphate(2-) + Acyl carrier protein  (cytosol)
   Genes: AOILFCCJ_04238 and AOILFCCJ_01109

77. 1-octadecanoyl-sn-glycerol 3-phosphate O-acyltransferase (n-C18:0) (__Ecoli_panGEMs__AGPAT180)
   1-stearoyl-sn-glycero-3-phosphate(2-) + Octadecanoyl-ACP (n-C18:0ACP) => Acyl carrier protein + 1,2-dioctadecanoyl-sn-glycerol 3-phosphate  (cytosol)
   Genes: AOILFCCJ_02230

78. Acyl-[acyl-carrier-protein] synthetase  (n-C12:0) (__Ecoli_panGEMs__AACPS7)
   Acyl carrier protein + ATP(4-) + dodecanoate => adenosine 5'-monophosphate(2-) + Dodecanoyl-ACP (n-C12:0ACP) + diphosphate(3-)  (cytosol)
   Genes: AOILFCCJ_04238 and AOILFCCJ_02511

79. 1-tetradecanoyl-sn-glycerol 3-phosphate O-acyltransferase (n-C12:0) (__Ecoli_panGEMs__AGPAT120)
   1-lauroyl-sn-glycerol 3-phosphate(2-) + Dodecanoyl-ACP (n-C12:0ACP) => Acyl carrier protein + 1,2-didodecanoyl-sn-glycerol 3-phosphate  (cytosol)
   Genes: AOILFCCJ_02230

80. Phosphatidate phosphatase (n-C12:0) (__Ecoli_panGEMs__PAPA120)
   water + 1,2-didodecanoyl-sn-glycerol 3-phosphate => 1,2-dilauroyl-sn-glycerol + hydrogenphosphate  (cytosol)
   Genes: AOILFCCJ_04059

81. Diacylglycerol kinase (n-C12:0) (__Ecoli_panGEMs__DAGK120)
   1,2-dilauroyl-sn-glycerol + ATP(4-) => ADP(3-) + hydron + 1,2-didodecanoyl-sn-glycerol 3-phosphate  (cytosol)
   Genes: AOILFCCJ_01108

82. CDP-diacylglycerol synthetase (n-C12:0) (__Ecoli_panGEMs__DASYN120)
   CTP(4-) + hydron + 1,2-didodecanoyl-sn-glycerol 3-phosphate => CDP-1,2-didodecanoylglycerol + diphosphate(3-)  (cytosol)
   Genes: AOILFCCJ_00559

83. Phosphatidylglycerol synthase (n-C12:0) (__Ecoli_panGEMs__PGSA120)
   CDP-1,2-didodecanoylglycerol + sn-glycerol 3-phosphate(2-) => cytidine 5'-monophosphate(2-) + hydron + Phosphatidylglycerophosphate (didodecanoyl, n-C12:0)  (cytosol)
   Genes: AOILFCCJ_03445

84. Phosphatidylglycerol phosphate phosphatase (n-C14:0) (__Ecoli_panGEMs__PGPP120)
   water + Phosphatidylglycerophosphate (didodecanoyl, n-C12:0) => Phosphatidylglycerol (didodecanoyl, n-C12:0) + hydrogenphosphate  (cytosol)
   Genes: AOILFCCJ_00356 or AOILFCCJ_04059

85. Lysophospholipase L2 (acyltransferase, 2-acyl-glycerophosphoglycerol, n-C12:0) (__Ecoli_panGEMs__LPLIPAL2ATG120)
   2-Acyl-sn-glycero-3-phosphoglycerol (n-C12:0) + Phosphatidylglycerol (didodecanoyl, n-C12:0) => Acyl phosphatidylglycerol (n-C12:0) + sn-glycero-3-phosphoglycerol(1-)  (cytosol)
   Genes: AOILFCCJ_01348

86. Lysophospholipase L2 (acyltransferase, 2-acyl-glycerophosphoethanolamine, n-C12:0) (__Ecoli_panGEMs__LPLIPAL2ATE120)
   2-Acyl-sn-glycero-3-phosphoethanolamine (n-C12:0) + Phosphatidylglycerol (didodecanoyl, n-C12:0) => Acyl phosphatidylglycerol (n-C12:0) + glycerophosphatidylethanolamine  (cytosol)
   Genes: AOILFCCJ_01348

87. FAD reductase (__Ecoli_panGEMs__FADRx)
   Flavin adenine dinucleotide oxidized + hydron + NADH(2-) => FADH2(2-) + NAD(1-)  (cytosol)
   Genes: AOILFCCJ_01330

88. Fe(III) reduction (__Ecoli_panGEMs__FE3Ri)
   FADH2(2-) + 2 iron(3+) => Flavin adenine dinucleotide oxidized + 2 iron(2+) + 2 hydron  (cytosol)
   Genes: AOILFCCJ_01330

89. Sirohydrochlorin ferrochelatase (__Ecoli_panGEMs__SHCHF)
   iron(2+) + Sirohydrochlorin => 3 hydron + siroheme(8-)  (cytosol)
   Genes: AOILFCCJ_01882

90. FMN reductase (__Ecoli_panGEMs__FMNRx2)
   FMN + hydron + NADPH(4-) => FMNH2(2-) + NADP(3-)  (cytosol)
   Genes: AOILFCCJ_01330 or AOILFCCJ_04390 or (AOILFCCJ_02585 and AOILFCCJ_02586)

91. FMNH2-dependent monooxygenase (__Ecoli_panGEMs__FDMO)
   FMNH2(2-) + isethionate + dioxygen => FMN + (Z)-1,2-ethenediol + water + hydron + sulfite  (cytosol)
   Genes: AOILFCCJ_04392

92. Acid phosphatase (FMN) (__Ecoli_panGEMs__ACP1_FMN)
   FMN + water => hydrogenphosphate + riboflavin  (cytosol)
   Genes: AOILFCCJ_01360 or AOILFCCJ_00328 or AOILFCCJ_04500

93. Riboflavin kinase (__Ecoli_panGEMs__RBFK)
   ATP(4-) + riboflavin => ADP(3-) + FMN + hydron  (cytosol)
   Genes: AOILFCCJ_00709

94. FMN reductase (__Ecoli_panGEMs__FMNRx)
   FMN + hydron + NADH(2-) => FMNH2(2-) + NAD(1-)  (cytosol)
   Genes: AOILFCCJ_04390 or AOILFCCJ_01330

95. FMNH2-dependent monooxygenase (ethanesulfonate) (__Ecoli_panGEMs__FDMO3)
   ethanesulfonate + FMNH2(2-) + dioxygen => acetaldehyde + FMN + water + hydron + sulfite  (cytosol)
   Genes: AOILFCCJ_04392

96. 5,10-methylenetetrahydrofolate reductase (NADH) (__Ecoli_panGEMs__MTHFR2)
   2 hydron + (6R)-5,10-methylenetetrahydrofolate(2-) + NADH(2-) => 5-Methyltetrahydrofolate + NAD(1-)  (cytosol)
   Genes: AOILFCCJ_01224

97. Methionine synthase (__Ecoli_panGEMs__METS)
   5-Methyltetrahydrofolate + L-homocysteine zwitterion => hydron + L-methionine + (6S)-5,6,7,8-tetrahydrofolate(2-)  (cytosol)
   Genes: AOILFCCJ_01144 or AOILFCCJ_01344

98. Beta-ketoacyl-ACP synthase (2) (__Ecoli_panGEMs__KAS15)
   acetyl-CoA(4-) + hydron + Malonyl-[acyl-carrier protein] => Acetoacetyl-ACP + carbon dioxide + coenzyme A(4-)  (cytosol)
   Genes: AOILFCCJ_04241

99. 3-oxoacyl-[acyl-carrier-protein] reductase (n-C4:0) (__Ecoli_panGEMs__3OAR40)
   Acetoacetyl-ACP + hydron + NADPH(4-) <=> (3R)-3-Hydroxyacyl-[acyl-carrier protein] + NADP(3-)  (cytosol)
   Genes: AOILFCCJ_04239

100. 3-hydroxyacyl-[acyl-carrier-protein] dehydratase (n-C4:0) (__Ecoli_panGEMs__3HAD40)
   (3R)-3-Hydroxyacyl-[acyl-carrier protein] => But-2-enoyl-[acyl-carrier protein] + water  (cytosol)
   Genes: AOILFCCJ_04373 or AOILFCCJ_00554

101. Enoyl-[acyl-carrier-protein] reductase (NADPH) (n-C4:0) (__Ecoli_panGEMs__EAR40y)
   But-2-enoyl-[acyl-carrier protein] + hydron + NADPH(4-) => Butyryl-ACP (n-C4:0ACP) + NADP(3-)  (cytosol)
   Genes: AOILFCCJ_04045

102. 3-oxoacyl-[acyl-carrier-protein] synthase (n-C6:0) (__Ecoli_panGEMs__3OAS60)
   Butyryl-ACP (n-C4:0ACP) + hydron + Malonyl-[acyl-carrier protein] => 3-Oxohexanoyl-[acyl-carrier protein] + Acyl carrier protein + carbon dioxide  (cytosol)
   Genes: AOILFCCJ_04237 or AOILFCCJ_02988

103. 3-oxoacyl-[acyl-carrier-protein] reductase (n-C6:0) (__Ecoli_panGEMs__3OAR60)
   3-Oxohexanoyl-[acyl-carrier protein] + hydron + NADPH(4-) <=> (R)-3-Hydroxyhexanoyl-[acyl-carrier protein] + NADP(3-)  (cytosol)
   Genes: AOILFCCJ_04239

104. 3-hydroxyacyl-[acyl-carrier-protein] dehydratase (n-C6:0) (__Ecoli_panGEMs__3HAD60)
   (R)-3-Hydroxyhexanoyl-[acyl-carrier protein] => water + Trans-Hex-2-enoyl-[acyl-carrier protein]  (cytosol)
   Genes: AOILFCCJ_04373 or AOILFCCJ_00554

105. Enoyl-[acyl-carrier-protein] reductase (NADPH) (n-C6:0) (__Ecoli_panGEMs__EAR60y)
   hydron + NADPH(4-) + Trans-Hex-2-enoyl-[acyl-carrier protein] => Hexanoyl-ACP (n-C6:0ACP) + NADP(3-)  (cytosol)
   Genes: AOILFCCJ_04045

106. 3-oxoacyl-[acyl-carrier-protein] synthase (n-C8:0) (__Ecoli_panGEMs__3OAS80)
   hydron + Hexanoyl-ACP (n-C6:0ACP) + Malonyl-[acyl-carrier protein] => 3-Oxooctanoyl-[acyl-carrier protein] + Acyl carrier protein + carbon dioxide  (cytosol)
   Genes: AOILFCCJ_02988 or AOILFCCJ_04237

107. 3-oxoacyl-[acyl-carrier-protein] reductase (n-C8:0) (__Ecoli_panGEMs__3OAR80)
   3-Oxooctanoyl-[acyl-carrier protein] + hydron + NADPH(4-) <=> (R)-3-Hydroxyoctanoyl-[acyl-carrier protein] + NADP(3-)  (cytosol)
   Genes: AOILFCCJ_04239

108. 3-hydroxyacyl-[acyl-carrier-protein] dehydratase (n-C8:0) (__Ecoli_panGEMs__3HAD80)
   (R)-3-Hydroxyoctanoyl-[acyl-carrier protein] => water + Trans-Oct-2-enoyl-[acyl-carrier protein]  (cytosol)
   Genes: AOILFCCJ_04373 or AOILFCCJ_00554

109. Enoyl-[acyl-carrier-protein] reductase (NADPH) (n-C8:0) (__Ecoli_panGEMs__EAR80y)
   hydron + NADPH(4-) + Trans-Oct-2-enoyl-[acyl-carrier protein] => NADP(3-) + Octanoyl-ACP (n-C8:0ACP)  (cytosol)
   Genes: AOILFCCJ_04045

110. Fatty-acyl-ACP hydrolase (__Ecoli_panGEMs__FA80ACPHi)
   water + Octanoyl-ACP (n-C8:0ACP) => Acyl carrier protein + hydron + octanoate  (cytosol)
   Genes: AOILFCCJ_00370

111. CDP-diacylglycerol synthetase (n-C16:1) (__Ecoli_panGEMs__DASYN161)
   CTP(4-) + hydron + 1,2-dihexadec-9-enoyl-sn-glycerol 3-phosphate => CDP-1,2-dihexadec-9-enoylglycerol + diphosphate(3-)  (cytosol)
   Genes: AOILFCCJ_00559

112. CDP-Diacylglycerol pyrophostatase (n-C16:1) (__Ecoli_panGEMs__CDAPPA161)
   CDP-1,2-dihexadec-9-enoylglycerol + water => cytidine 5'-monophosphate(2-) + 2 hydron + 1,2-dihexadec-9-enoyl-sn-glycerol 3-phosphate  (cytosol)
   Genes: AOILFCCJ_01252

113. Phosphatidate phosphatase (n-C16:1) (__Ecoli_panGEMs__PAPA161)
   water + 1,2-dihexadec-9-enoyl-sn-glycerol 3-phosphate => 1,2-di-palmitoleoyl-2-sn-glycerol + hydrogenphosphate  (cytosol)
   Genes: AOILFCCJ_04059

114. Diacylglycerol kinase (n-C16:1) (__Ecoli_panGEMs__DAGK161)
   1,2-di-palmitoleoyl-2-sn-glycerol + ATP(4-) => ADP(3-) + hydron + 1,2-dihexadec-9-enoyl-sn-glycerol 3-phosphate  (cytosol)
   Genes: AOILFCCJ_01108

115. Ribonucleoside-diphosphate reductase (ADP) (glutaredoxin) (__Ecoli_panGEMs__RNDR1b)
   ADP(3-) + Glutaredoxin (reduced) => dADP(3-) + Glutaredoxin (oxidized) + water  (cytosol)
   Genes: (AOILFCCJ_02677 and AOILFCCJ_02676 and AOILFCCJ_04267) or (AOILFCCJ_02677 and AOILFCCJ_02676 and AOILFCCJ_01600) or (AOILFCCJ_04478 and AOILFCCJ_02677 and AOILFCCJ_02676) or (AOILFCCJ_02677 and AOILFCCJ_02676 and AOILFCCJ_03708)

116. Glutaredoxin reductase (__Ecoli_panGEMs__GRXR)
   Glutaredoxin (oxidized) + 2 glutathionate(1-) => Glutaredoxin (reduced) + glutathione disulfide(2-)  (cytosol)
   Genes: AOILFCCJ_04267 or AOILFCCJ_01600 or AOILFCCJ_03708 or AOILFCCJ_04478

117. Ribonucleoside-diphosphate reductase (CDP) (glutaredoxin) (__Ecoli_panGEMs__RNDR3b)
   CDP(3-) + Glutaredoxin (reduced) => dCDP(3-) + Glutaredoxin (oxidized) + water  (cytosol)
   Genes: (AOILFCCJ_04478 and AOILFCCJ_02677 and AOILFCCJ_02676) or (AOILFCCJ_02677 and AOILFCCJ_02676 and AOILFCCJ_01600) or (AOILFCCJ_02677 and AOILFCCJ_02676 and AOILFCCJ_04267) or (AOILFCCJ_02677 and AOILFCCJ_02676 and AOILFCCJ_03708)

118. Ribonucleoside-diphosphate reductase (UDP) (glutaredoxin) (__Ecoli_panGEMs__RNDR4b)
   Glutaredoxin (reduced) + UDP(3-) => dUDP(3-) + Glutaredoxin (oxidized) + water  (cytosol)
   Genes: (AOILFCCJ_04478 and AOILFCCJ_02677 and AOILFCCJ_02676) or (AOILFCCJ_02677 and AOILFCCJ_02676 and AOILFCCJ_01600) or (AOILFCCJ_02677 and AOILFCCJ_02676 and AOILFCCJ_03708) or (AOILFCCJ_02677 and AOILFCCJ_02676 and AOILFCCJ_04267)

119. Phosphoadenylyl-sulfate reductase (glutaredoxin) (__Ecoli_panGEMs__PAPSR2)
   Glutaredoxin (reduced) + 3'-phosphonato-5'-adenylyl sulfate(4-) => Glutaredoxin (oxidized) + 2 hydron + adenosine 3',5'-bismonophosphate(4-) + sulfite  (cytosol)
   Genes: (AOILFCCJ_01600 and AOILFCCJ_02587) or (AOILFCCJ_04478 and AOILFCCJ_02587) or (AOILFCCJ_04267 and AOILFCCJ_02587) or (AOILFCCJ_03708 and AOILFCCJ_02587)

120. CDP-diacylglycerol synthetase (n-C18:1) (__Ecoli_panGEMs__DASYN181)
   CTP(4-) + hydron + 1,2-dioctadec-11-enoyl-sn-glycerol 3-phosphate => CDP-1,2-dioctadec-11-enoylglycerol + diphosphate(3-)  (cytosol)
   Genes: AOILFCCJ_00559

121. CDP-Diacylglycerol pyrophostatase (n-C18:1) (__Ecoli_panGEMs__CDAPPA181)
   CDP-1,2-dioctadec-11-enoylglycerol + water => cytidine 5'-monophosphate(2-) + 2 hydron + 1,2-dioctadec-11-enoyl-sn-glycerol 3-phosphate  (cytosol)
   Genes: AOILFCCJ_01252

122. Phosphatidate phosphatase (n-C18:1) (__Ecoli_panGEMs__PAPA181)
   water + 1,2-dioctadec-11-enoyl-sn-glycerol 3-phosphate => 1,2-di-[(11Z)-octadecenoyl]glycerol + hydrogenphosphate  (cytosol)
   Genes: AOILFCCJ_04059

123. Diacylglycerol kinase (n-C18:1) (__Ecoli_panGEMs__DAGK181)
   1,2-di-[(11Z)-octadecenoyl]glycerol + ATP(4-) => ADP(3-) + hydron + 1,2-dioctadec-11-enoyl-sn-glycerol 3-phosphate  (cytosol)
   Genes: AOILFCCJ_01108

124. Enoyl-[acyl-carrier-protein] reductase (NADH) (n-C14:1) (__Ecoli_panGEMs__EAR141x)
   hydron + NADH(2-) + Trans-3-cis-7-myristoleoyl-[acyl-carrier protein] => NAD(1-) + Cis-tetradec-7-enoyl-[acyl-carrier protein] (n-C14:1)  (cytosol)
   Genes: AOILFCCJ_04045

125. Fatty-acyl-ACP hydrolase (__Ecoli_panGEMs__FA141ACPHi)
   water + Cis-tetradec-7-enoyl-[acyl-carrier protein] (n-C14:1) => Acyl carrier protein + hydron + myristoleate  (cytosol)
   Genes: AOILFCCJ_00370

126. Enoyl-[acyl-carrier-protein] reductase (NADPH) (n-C18:1) (__Ecoli_panGEMs__EAR181y)
   hydron + NADPH(4-) + Trans-3-cis-11-vacceoyl-[acyl-carrier protein] => NADP(3-) + Cis-octadec-11-enoyl-[acyl-carrier protein] (n-C18:1)  (cytosol)
   Genes: AOILFCCJ_04045

127. 3-oxoacyl-[acyl-carrier-protein] reductase (n-C14:0) (__Ecoli_panGEMs__3OAR140)
   3-Oxotetradecanoyl-[acyl-carrier protein] + hydron + NADPH(4-) <=> (R)-3-Hydroxytetradecanoyl-[acyl-carrier protein] + NADP(3-)  (cytosol)
   Genes: AOILFCCJ_04239

128. UDP-3-O-(3-hydroxymyristoyl)glucosamine acyltransferase (__Ecoli_panGEMs__U23GAAT)
   (R)-3-Hydroxytetradecanoyl-[acyl-carrier protein] + UDP-3-O-[(3R)-3-hydroxytetradecanoyl]-alpha-D-glucosamine(1-) => Acyl carrier protein + hydron + UDP-2,3-bis(3-hydroxytetradecanoyl)glucosamine  (cytosol)
   Genes: AOILFCCJ_00555

129. UDP-sugar hydrolase (__Ecoli_panGEMs__USHD)
   water + UDP-2,3-bis(3-hydroxytetradecanoyl)glucosamine => 2 hydron + lipid X(2-) + uridine 5'-monophosphate(2-)  (cytosol)
   Genes: AOILFCCJ_00258

130. CDP-diacylglycerol synthetase (n-C14:0) (__Ecoli_panGEMs__DASYN140)
   CTP(4-) + hydron + 1,2-dimyrsitoylphosphatidate(2-) => CDP-1,2-ditetradecanoylglycerol + diphosphate(3-)  (cytosol)
   Genes: AOILFCCJ_00559

131. Phosphatidylserine syntase (n-C14:0) (__Ecoli_panGEMs__PSSA140)
   CDP-1,2-ditetradecanoylglycerol + L-serine => cytidine 5'-monophosphate(2-) + hydron + Phosphatidylserine (ditetradecanoyl, n-C14:0)  (cytosol)
   Genes: AOILFCCJ_02740

132. Phosphatidylserine decarboxylase (n-C14:0) (__Ecoli_panGEMs__PSD140)
   hydron + Phosphatidylserine (ditetradecanoyl, n-C14:0) => carbon dioxide + Phosphatidylethanolamine (ditetradecanoyl, n-C14:0)  (cytosol)
   Genes: AOILFCCJ_00982

133. CDP-diacylglycerol synthetase (n-C18:0) (__Ecoli_panGEMs__DASYN180)
   CTP(4-) + hydron + 1,2-dioctadecanoyl-sn-glycerol 3-phosphate => CDP-1,2-dioctadecanoylglycerol + diphosphate(3-)  (cytosol)
   Genes: AOILFCCJ_00559

134. Phosphatidylglycerol synthase (n-C18:0) (__Ecoli_panGEMs__PGSA180)
   CDP-1,2-dioctadecanoylglycerol + sn-glycerol 3-phosphate(2-) => cytidine 5'-monophosphate(2-) + hydron + Phosphatidylglycerophosphate (dioctadecanoyl, n-C18:0)  (cytosol)
   Genes: AOILFCCJ_03445

135. Phosphatidylglycerol phosphate phosphatase (n-C18:0) (__Ecoli_panGEMs__PGPP180)
   water + Phosphatidylglycerophosphate (dioctadecanoyl, n-C18:0) => Phosphatidylglycerol (dioctadecanoyl, n-C18:0) + hydrogenphosphate  (cytosol)
   Genes: AOILFCCJ_00356 or AOILFCCJ_04059

136. Lysophospholipase L2 (acyltransferase, 2-acyl-glycerophosphoglycerol, n-C18:0) (__Ecoli_panGEMs__LPLIPAL2ATG180)
   2-Acyl-sn-glycero-3-phosphoglycerol (n-C18:0) + Phosphatidylglycerol (dioctadecanoyl, n-C18:0) => Acyl phosphatidylglycerol (n-C18:0) + sn-glycero-3-phosphoglycerol(1-)  (cytosol)
   Genes: AOILFCCJ_01348

137. Lysophospholipase L2 (acyltransferase, 2-acyl-glycerophosphoethanolamine, n-C18:0) (__Ecoli_panGEMs__LPLIPAL2ATE180)
   2-octadecanoyl-sn-glycero-3-phosphoethanolamine + Phosphatidylglycerol (dioctadecanoyl, n-C18:0) => Acyl phosphatidylglycerol (n-C18:0) + glycerophosphatidylethanolamine  (cytosol)
   Genes: AOILFCCJ_01348

138. CDP-diacylglycerol synthetase (n-C14:1) (__Ecoli_panGEMs__DASYN141)
   CTP(4-) + hydron + 1,2-ditetradec-7-enoyl-sn-glycerol 3-phosphate => CDP-1,2-ditetradec-7-enoylglycerol + diphosphate(3-)  (cytosol)
   Genes: AOILFCCJ_00559

139. CDP-Diacylglycerol pyrophostatase (n-C14:1) (__Ecoli_panGEMs__CDAPPA141)
   CDP-1,2-ditetradec-7-enoylglycerol + water => cytidine 5'-monophosphate(2-) + 2 hydron + 1,2-ditetradec-7-enoyl-sn-glycerol 3-phosphate  (cytosol)
   Genes: AOILFCCJ_01252